AGORA 1.03 Bifidobacterium gallicum DSM 20093: Vitamin B2 metabolism
Organism: Bifidobacterium gallicum DSM 20093
5 reactions and 4 genes.

1. Ferroxidase (FERO), EC 1.16.3.1
   4 Fe2+ + 4 H+ + O2 → 4 Fe3+ + 2 H2O  (cytosol)
   Genes: 561180.4.peg.1337

2. GTP diphosphokinase (GTPDPK), EC 2.7.6.5
   ATP + GTP → AMP + Guanosine 3-diphosphate 5-triphosphate + H+  (cytosol)
   Genes: 561180.4.peg.18

3. Riboflavin Kinase (RBFK), EC 2.7.1.26
   ATP + Riboflavin → ADP + FMN + H+  (cytosol)
   Genes: 561180.4.peg.1041

4. FMN Adenylyltransferase (FMNAT), EC 2.7.7.2
   ATP + FMN + H+ → FAD + Diphosphate  (cytosol)
   Genes: 561180.4.peg.1041

5. FMN reductase (FMNRx2), EC 1.5.1.-, 1.5.1.38, 1.5.1.39
   FMN + H+ + NADPH → Reduced FMN + NADP+  (cytosol)
   Genes: 561180.4.peg.1523